One subsystem of Rhizobium leguminosarum bv. viciae 3841 SEED model (ModelSEED/ProjectNotebooks), a genome-scale metabolic model of Rhizobium johnstonii 3841: 6 reactions and 14 genes.

1. ATP:glycerol 3-phosphotransferase, EC 2.7.1.30
   ATP + Glycerol <-> ADP + Glycerol-3-phosphate  (cytosol)
   Genes: (peg.2807) or (peg.3689) or (peg.7050)

2. sn-Glycero-3-phosphoethanolamine glycerophosphohydrolase, EC 3.1.4.2
   H2O + Glycerophosphoethanolamine <-> Glycerol-3-phosphate + Aminoethanol  (cytosol)
   Genes: (peg.1347) or (peg.1671) or (peg.2299) or (peg.3236) or (peg.5724) or (peg.7082) or (peg.7233)

3. sn-Glycerol-3-phosphate:NAD+ 2-oxidoreductase, EC 1.1.1.8
   NAD + Glycerol-3-phosphate <-> NADH + H+ + Glycerone-phosphate  (cytosol)
   Genes: peg.4629

4. sn-Glycerol-3-phosphate:(acceptor) 2-oxidoreductase, EC 1.1.99.5
   FAD + Glycerol-3-phosphate <-> Glycerone-phosphate + FADH2  (cytosol)
   Genes: (peg.5902) or (peg.6459) or (peg.7043)

5. sn-Glycerol-3-phosphate:NADP+ 2-oxidoreductase, EC 1.1.1.94
   NADP + Glycerol-3-phosphate <-> NADPH + H+ + Glycerone-phosphate  (cytosol)
   Genes: peg.4629

6. sn-Glycero-3-phosphocholine glycerophosphohydrolase, EC 3.1.4.2
   H2O + Glycerophosphocholine <-> Glycerol-3-phosphate + Choline  (cytosol)
   Genes: (peg.1347) or (peg.1671) or (peg.2299) or (peg.3236) or (peg.5724) or (peg.7082) or (peg.7233)

Genes: peg.2807, peg.3689, peg.7050, peg.1347, peg.1671, peg.2299, peg.3236, peg.5724, peg.7082, peg.7233, peg.4629, peg.5902, peg.6459, peg.7043

Subsystem: Glycerol and Glycerol-3-phosphate Uptake and Utilization